Cardiolipin Biosynthesis CL(a-13:0/a-25:0/i-14:0/a-17:0)[rac] (SMP0425724)

Organism: Mus musculus
Category: Metabolite Pathway / Metabolic

Description:
Cardiolipin (CL) is an important component of the inner mitochondrial membrane where it constitutes about 20% of the total lipid composition. It is essential for the optimal function of numerous enzymes that are involved in mitochondrial energy metabolism (Wikipedia). Cardiolipin biosynthesis occurs mainly in the mitochondria, but there also exists an alternative synthesis route for CDP-diacylglycerol that takes place in the endoplasmic reticulum. This second route may supplement this pathway. All membrane-localized enzymes are coloured dark green in the image. First, dihydroxyacetone phosphate (or glycerone phosphate) from glycolysis is used by the cytosolic enzyme glycerol-3-phosphate dehydrogenase [NAD(+)] to synthesize sn-glycerol 3-phosphate. Second, the mitochondrial outer membrane enzyme glycerol-3-phosphate acyltransferase esterifies an acyl-group to the sn-1 position of sn-glycerol 3-phosphate to form 1-acyl-sn-glycerol 3-phosphate (lysophosphatidic acid or LPA). Third, the enzyme 1-acyl-sn-glycerol-3-phosphate acyltransferase converts LPA into phosphatidic acid (PA or 1,2-diacyl-sn-glycerol 3-phosphate) by esterifying an acyl-group to the sn-2 position of the glycerol backbone. PA is then transferred to the inner mitochondrial membrane to continue cardiolipin synthesis. Fourth, magnesium-dependent phosphatidate cytidylyltransferase catalyzes the conversion of PA into CDP-diacylglycerol. Fifth, CDP-diacylglycerol--glycerol-3-phosphate 3-phosphatidyltransferase synthesizes phosphatidylglycerophosphate (PGP). Sixth, phosphatidylglycerophosphatase and protein-tyrosine phosphatase dephosphorylates PGP to form phosphatidylglycerol (PG). Last, cardiolipin synthase catalyzes the synthesis of cardiolipin by transferring a phosphatidyl group from a second CDP-diacylglycerol to PG. It requires a divalent metal cation cofactor.

Proteins:
Glycerol-3-phosphate dehydrogenase [NAD(+)], cytoplasmic (Gpd1, P13707); Glycerol-3-phosphate dehydrogenase [NAD(+)], cytoplasmic (Gpd1, Q5DTS5); 1-Acyl-sn-glycerol-3-phosphate acyltransferase epsilon (Agpat5, Q9D1E8); 1-acyl-sn-glycerol-3-phosphate acyltransferase epsilon (Agpat5, Q8CGN6); Phosphatidate cytidylyltransferase 2 (Cds2, Q99L43); Phosphatidate cytidylyltransferase 2 (Cds2, Q6NSU1); CDP-diacylglycerol--glycerol-3-phosphate 3-phosphatidyltransferase, mitochondrial (Pgs1, Q8BHF7); CDP-diacylglycerol--glycerol-3-phosphate 3-phosphatidyltransferase, mitochondrial (Pgs1, Q8R4R7); Phosphatidylglycerophosphatase and protein-tyrosine phosphatase 1 (Ptpmt1, Q66GT5); Phosphatidylglycerophosphatase and protein-tyrosine phosphatase 1 (Ptpmt1, Q9D622); Glycerol-3-phosphate acyltransferase; Cardiolipin synthase

Genes in the diagram:
Gpam, Crls1

Metabolites:
Anteisopentacosanoyl-CoA; Anteisotridecanoyl-CoA; CDP-DG(a-13:0/a-25:0); CDP-DG(i-14:0/a-17:0); Coenzyme A; Cytidine monophosphate; Cytidine triphosphate; Dihydroxyacetone phosphate; Glycerol 3-phosphate; Hydrogen Ion; LysoPA(a-13:0/0:0); NAD; NADH; PA(a-13:0/a-25:0); PG(16:0/16:0); PGP(a-13:0/a-25:0); Phosphate; Pyrophosphate; Water

Reactions among these elements:
1. Dihydroxyacetone phosphate + NADH => Glycerol 3-phosphate + NAD; enzyme: Glycerol-3-phosphate dehydrogenase [NAD(+)], cytoplasmic (Gpd1)
2. Anteisotridecanoyl-CoA + Glycerol 3-phosphate => Coenzyme A + LysoPA(a-13:0/0:0); enzyme: Glycerol-3-phosphate acyltransferase
3. LysoPA(a-13:0/0:0) + Anteisopentacosanoyl-CoA => PA(a-13:0/a-25:0) + Coenzyme A; enzyme: 1-Acyl-sn-glycerol-3-phosphate acyltransferase epsilon
4. Cytidine triphosphate + PA(a-13:0/a-25:0) => Pyrophosphate + CDP-DG(a-13:0/a-25:0); enzyme: Phosphatidate cytidylyltransferase 2
5. CDP-DG(a-13:0/a-25:0) + Glycerol 3-phosphate => PGP(a-13:0/a-25:0) + Cytidine monophosphate; enzyme: CDP-diacylglycerol--glycerol-3-phosphate 3-phosphatidyltransferase, mitochondrial

References:
PMID 3027100, PMID 3755721, PMID 3015943, PMID 1721057, PMID 16682971, PMID 16141072